A KEGG organism pathway
Organism: Marinitoga sp. 1137 (Prokaryotes > Bacteria > Thermotogota > Marinitoga)
The steps and any description are KEGG's general ones. This genome's genes are matched to them by orthology.
Only part of this genome's gene assignments is listed here.

Reaction sequence 1:
(1) L-Aspartate => Iminoaspartate. L-Aspartate + NAD+ <=> Iminoaspartate + NADH + H+ (R07410, EC 1.4.1.21). Catalysed by aspartate dehydrogenase: LN42_06965. Alternatively: L-Aspartate + NADP+ <=> Iminoaspartate + NADPH + H+ (R07407, EC 1.4.1.21). Catalysed by aspartate dehydrogenase: LN42_06965.
(2) Iminoaspartate => Quinolinate. Quinolinate + 2 H2O + Orthophosphate <=> Iminoaspartate + Glycerone phosphate (R04292, EC 2.5.1.72). Catalysed by quinolinate synthase: LN42_06970.
(3) Quinolinate => Nicotinate D-ribonucleotide. Nicotinate D-ribonucleotide + Diphosphate + CO2 <=> Quinolinate + 5-Phospho-alpha-D-ribose 1-diphosphate (R03348, EC 2.4.2.19). Catalysed by nicotinate-nucleotide pyrophosphorylase (carboxylating): LN42_06975.
(4) Nicotinate D-ribonucleotide => Deamino-NAD+. ATP + Nicotinate D-ribonucleotide <=> Diphosphate + Deamino-NAD+ (R03005, EC 2.7.7.18). Catalysed by nicotinate-nucleotide adenylyltransferase: LN42_01555.
(5) Deamino-NAD+ => NAD+. ATP + Deamino-NAD+ + L-Glutamine + H2O <=> AMP + Diphosphate + NAD+ + L-Glutamate (R00257, EC 6.3.5.1). Catalysed by NAD+ synthase (glutamine-hydrolysing): LN42_07555.

Reaction sequence 2:
(1) UMP <=> UDP. ATP + UMP <=> ADP + UDP (R00158, EC 2.7.4.22). Catalysed by uridylate kinase: pyrH (LN42_09815).
(2) UDP <=> UTP. ATP + UDP <=> ADP + UTP (R00156, EC 2.7.4.6). Catalysed by nucleoside-diphosphate kinase: LN42_02895.
(3) UTP => CTP. ATP + UTP + Ammonia <=> ADP + Orthophosphate + CTP (R00571, EC 6.3.4.2). Catalysed by CTP synthase: pyrG (LN42_03705). Alternatively: ATP + UTP + L-Glutamine + H2O <=> ADP + Orthophosphate + CTP + L-Glutamate (R00573, EC 6.3.4.2). Catalysed by CTP synthase: pyrG.
(4) CTP <=> CDP. ATP + CDP <=> ADP + CTP (R00570, EC 2.7.4.6). Catalysed by nucleoside-diphosphate kinase: LN42_02895.

Reaction sequence 3:
(1) IMP => N6-(1,2-Dicarboxyethyl)-AMP. GTP + IMP + L-Aspartate <=> GDP + Orthophosphate + N6-(1,2-Dicarboxyethyl)-AMP (R01135, EC 6.3.4.4). Catalysed by adenylosuccinate synthase: LN42_05380.
(2) N6-(1,2-Dicarboxyethyl)-AMP => AMP. N6-(1,2-Dicarboxyethyl)-AMP <=> Fumarate + AMP (R01083, EC 4.3.2.2). Catalysed by adenylosuccinate lyase: LN42_08495.
(3) AMP => ADP. ATP + AMP <=> 2 ADP (R00127, EC 2.7.4.3). Catalysed by adenylate kinase: LN42_04740.
(4) ADP => ATP. ATP + NDP <=> ADP + Nucleoside triphosphate (R00331, EC 2.7.4.6). Catalysed by nucleoside-diphosphate kinase: LN42_02895.

Reaction sequence 4:
(1) Tetrahydrofolate => 5,10-Methylenetetrahydrofolate. 5,10-Methylenetetrahydrofolate + Glycine + H2O <=> Tetrahydrofolate + L-Serine (R00945, EC 2.1.2.1). Catalysed by glycine hydroxymethyltransferase: glyA (LN42_00980).
(2) 5,10-Methylenetetrahydrofolate <=> 5,10-Methenyltetrahydrofolate. 5,10-Methylenetetrahydrofolate + NADP+ <=> 5,10-Methenyltetrahydrofolate + NADPH (R01220, EC 1.5.1.5). Catalysed by methylenetetrahydrofolate dehydrogenase (NADP+) / methenyltetrahydrofolate cyclohydrolase: LN42_05985, LN42_10680.
(3) 5,10-Methenyltetrahydrofolate <=> 10-Formyltetrahydrofolate. 5,10-Methenyltetrahydrofolate + H2O <=> 10-Formyltetrahydrofolate + H+ (R01655, EC 3.5.4.9). Catalysed by methylenetetrahydrofolate dehydrogenase (NADP+) / methenyltetrahydrofolate cyclohydrolase: LN42_05985, LN42_10680.
(4) 10-Formyltetrahydrofolate => Tetrahydrofolate. Tetrahydrofolate + Formate + ATP <=> ADP + Orthophosphate + 10-Formyltetrahydrofolate (R00943, EC 6.3.4.3). Catalysed by formate--tetrahydrofolate ligase: LN42_10685.

Reaction sequence 5 (genes listed for only part of it):
(1) GTP => 2,5-Diamino-6-(5-phospho-D-ribosylamino)pyrimidin-4(3H)-one. GTP + 4 H2O <=> Formate + 2,5-Diamino-6-(5-phospho-D-ribosylamino)pyrimidin-4(3H)-one + 2 Orthophosphate (R00425, EC 3.5.4.25). Catalysed by 3,4-dihydroxy 2-butanone 4-phosphate synthase / GTP cyclohydrolase II: LN42_05115.
(2) 2,5-Diamino-6-(5-phospho-D-ribosylamino)pyrimidin-4(3H)-one => 5-Amino-6-(5'-phosphoribosylamino)uracil. 2,5-Diamino-6-(5-phospho-D-ribosylamino)pyrimidin-4(3H)-one + H2O <=> 5-Amino-6-(5'-phosphoribosylamino)uracil + Ammonia (R03459, EC 3.5.4.26). Catalysed by diaminohydroxyphosphoribosylaminopyrimidine deaminase / 5-amino-6-(5-phosphoribosylamino)uracil reductase: LN42_05125.
(3) 5-Amino-6-(5'-phosphoribosylamino)uracil => 5-Amino-6-(5'-phospho-D-ribitylamino)uracil. 5-Amino-6-(5'-phospho-D-ribitylamino)uracil + NADP+ <=> 5-Amino-6-(5'-phosphoribosylamino)uracil + NADPH + H+ (R03458, EC 1.1.1.193). Catalysed by diaminohydroxyphosphoribosylaminopyrimidine deaminase / 5-amino-6-(5-phosphoribosylamino)uracil reductase: LN42_05125.
(4) 5-Amino-6-(5'-phospho-D-ribitylamino)uracil => 5-Amino-6-(1-D-ribitylamino)uracil. Reaction R07280.
(5) New starting compound: D-Ribulose 5-phosphate => L-3,4-Dihydroxybutan-2-one 4-phosphate. D-Ribulose 5-phosphate <=> L-3,4-Dihydroxybutan-2-one 4-phosphate + Formate (R07281, EC 4.1.99.12). Catalysed by 3,4-dihydroxy 2-butanone 4-phosphate synthase / GTP cyclohydrolase II: LN42_05115.
(6) 5-Amino-6-(1-D-ribitylamino)uracil + L-3,4-Dihydroxybutan-2-one 4-phosphate => 6,7-Dimethyl-8-(D-ribityl)lumazine. 5-Amino-6-(1-D-ribitylamino)uracil + L-3,4-Dihydroxybutan-2-one 4-phosphate <=> 6,7-Dimethyl-8-(D-ribityl)lumazine + 2 H2O + Orthophosphate (R04457, EC 2.5.1.78). Catalysed by 6,7-dimethyl-8-ribityllumazine synthase: ribH (LN42_05120).
(7) 6,7-Dimethyl-8-(D-ribityl)lumazine => Riboflavin. 2 6,7-Dimethyl-8-(D-ribityl)lumazine <=> Riboflavin + 5-Amino-6-(1-D-ribitylamino)uracil (R00066, EC 2.5.1.9). Catalysed by riboflavin synthase: LN42_05130.
(8) Riboflavin => FMN. ATP + Riboflavin <=> ADP + FMN (R00549, EC 2.7.1.26). Catalysed by riboflavin kinase / FMN adenylyltransferase: LN42_08430.
(9) FMN => FAD. ATP + FMN <=> Diphosphate + FAD (R00161, EC 2.7.7.2). Catalysed by riboflavin kinase / FMN adenylyltransferase: LN42_08430.

Reaction sequence 6 (genes listed for only part of it):
(1) Malonyl-[acyl-carrier protein] => Malonyl-[acp] methyl ester. Reaction R09543.
(2) Malonyl-[acp] methyl ester => 3-Ketoglutaryl-[acp] methyl ester. Malonyl-[acp] methyl ester + Malonyl-[acyl-carrier protein] <=> 3-Ketoglutaryl-[acp] methyl ester + CO2 + Acyl-carrier protein (R10115, EC 2.3.1.179). Catalysed by 3-oxoacyl-[acyl-carrier-protein] synthase II: LN42_00215.
(3) 3-Ketoglutaryl-[acp] methyl ester => 3-Hydroxyglutaryl-[acp] methyl ester. 3-Ketoglutaryl-[acp] methyl ester + NADPH + H+ <=> 3-Hydroxyglutaryl-[acp] methyl ester + NADP+ (R10116, EC 1.1.1.100). Catalysed by 3-oxoacyl-[acyl-carrier protein] reductase: LN42_00690, LN42_02795, LN42_09890.
(4) 3-Hydroxyglutaryl-[acp] methyl ester => Enoylglutaryl-[acp] methyl ester. 3-Hydroxyglutaryl-[acp] methyl ester <=> Enoylglutaryl-[acp] methyl ester + H2O (R10117, EC 4.2.1.59). Catalysed by 3-hydroxyacyl-[acyl-carrier-protein] dehydratase: LN42_00225.
(5) Enoylglutaryl-[acp] methyl ester => Glutaryl-[acp] methyl ester. Reaction R10118.
(6) Glutaryl-[acp] methyl ester => 3-Ketopimeloyl-[acp] methyl ester. Glutaryl-[acp] methyl ester + Malonyl-[acyl-carrier protein] <=> 3-Ketopimeloyl-[acp] methyl ester + CO2 + Acyl-carrier protein (R10119, EC 2.3.1.179). Catalysed by 3-oxoacyl-[acyl-carrier-protein] synthase II: LN42_00215.
(7) 3-Ketopimeloyl-[acp] methyl ester => 3-Hydroxypimeloyl-[acp] methyl ester. 3-Ketopimeloyl-[acp] methyl ester + NADPH + H+ <=> 3-Hydroxypimeloyl-[acp] methyl ester + NADP+ (R10120, EC 1.1.1.100). Catalysed by 3-oxoacyl-[acyl-carrier protein] reductase: LN42_00690, LN42_02795, LN42_09890.
(8) 3-Hydroxypimeloyl-[acp] methyl ester => Enoylpimeloyl-[acp] methyl ester. 3-Hydroxypimeloyl-[acp] methyl ester <=> Enoylpimeloyl-[acp] methyl ester + H2O (R10121, EC 4.2.1.59). Catalysed by 3-hydroxyacyl-[acyl-carrier-protein] dehydratase: LN42_00225.
(9) Enoylpimeloyl-[acp] methyl ester => Pimeloyl-[acyl-carrier protein] methyl ester. Reaction R10122.
(10) Pimeloyl-[acyl-carrier protein] methyl ester => Pimeloyl-[acyl-carrier protein]. Reaction R09725.

Reaction sequence 7 (genes listed for only part of it):
(1) Sulfur-carrier protein => Adenylyl-[sulfur-carrier protein]. Reaction R07459.
(2) Adenylyl-[sulfur-carrier protein] => Thiocarboxy-[sulfur-carrier protein]. Reaction R07461.
(3) New starting compound: L-Tyrosine => Iminoglycine. L-Tyrosine + S-Adenosyl-L-methionine + Reduced acceptor <=> Iminoglycine + 4-Cresol + 5'-Deoxyadenosine + L-Methionine + Acceptor (R10246, EC 4.1.99.19). Catalysed by 2-iminoacetate synthase: thiH (LN42_00760), LN42_04890.
(4) 1-Deoxy-D-xylulose 5-phosphate + Iminoglycine + Thiocarboxy-[sulfur-carrier protein] => 2-[(2R,5Z)-2-Carboxy-4-methylthiazol-5(2H)-ylidene]ethyl phosphate. 1-Deoxy-D-xylulose 5-phosphate + Iminoglycine + Thiocarboxy-[sulfur-carrier protein] <=> 2-[(2R,5Z)-2-Carboxy-4-methylthiazol-5(2H)-ylidene]ethyl phosphate + Sulfur-carrier protein + 2 H2O (R10247, EC 2.8.1.10). Catalysed by thiazole synthase: LN42_04885.
(5) 2-[(2R,5Z)-2-Carboxy-4-methylthiazol-5(2H)-ylidene]ethyl phosphate => 2-(2-Carboxy-4-methylthiazol-5-yl)ethyl phosphate. Reaction R09977.
(6) New starting compound: Aminoimidazole ribotide => 4-Amino-2-methyl-5-(phosphooxymethyl)pyrimidine. Aminoimidazole ribotide + S-Adenosyl-L-methionine <=> 4-Amino-2-methyl-5-(phosphooxymethyl)pyrimidine + 5'-Deoxyadenosine + L-Methionine + Formate + CO (R03472, EC 4.1.99.17). Catalysed by phosphomethylpyrimidine synthase: LN42_04895.
(7) 4-Amino-2-methyl-5-(phosphooxymethyl)pyrimidine => 4-Amino-5-hydroxymethyl-2-methylpyrimidine diphosphate. ATP + 4-Amino-2-methyl-5-(phosphooxymethyl)pyrimidine <=> ADP + 4-Amino-5-hydroxymethyl-2-methylpyrimidine diphosphate (R04509, EC 2.7.4.7). Catalysed by hydroxymethylpyrimidine kinase / phosphomethylpyrimidine kinase / thiamine-phosphate diphosphorylase: LN42_04900.
(8) 4-Amino-5-hydroxymethyl-2-methylpyrimidine diphosphate + 2-(2-Carboxy-4-methylthiazol-5-yl)ethyl phosphate => Thiamin monophosphate. 4-Amino-5-hydroxymethyl-2-methylpyrimidine diphosphate + 2-(2-Carboxy-4-methylthiazol-5-yl)ethyl phosphate <=> Thiamin monophosphate + Diphosphate + CO2 (R10712, EC 2.5.1.3). Catalysed by hydroxymethylpyrimidine kinase / phosphomethylpyrimidine kinase / thiamine-phosphate diphosphorylase: LN42_04900.
(9) Thiamin monophosphate => Thiamin diphosphate. Reaction R00617.

Reaction sequence 8 (genes listed for only part of it):
(1) L-Glutamine => Carbamoyl phosphate. Reaction R00575.
(2) Carbamoyl phosphate => N-Carbamoyl-L-aspartate. Carbamoyl phosphate + L-Aspartate <=> Orthophosphate + N-Carbamoyl-L-aspartate (R01397, EC 2.1.3.2). Catalysed by aspartate carbamoyltransferase: pyrB (LN42_02200).
(3) N-Carbamoyl-L-aspartate => (S)-Dihydroorotate. (S)-Dihydroorotate + H2O <=> N-Carbamoyl-L-aspartate (R01993, EC 3.5.2.3). Catalysed by dihydroorotase: LN42_02195.
(4) (S)-Dihydroorotate => Orotate. (S)-Dihydroorotate + NAD+ <=> Orotate + H+ + NADH (R01869, EC 1.3.1.14). Catalysed by dihydroorotate dehydrogenase electron transfer subunit: LN42_02190; dihydroorotate dehydrogenase (NAD+) catalytic subunit: LN42_02185.
(5) Orotate + 5-Phospho-alpha-D-ribose 1-diphosphate => Orotidine 5'-phosphate. Orotidine 5'-phosphate + Diphosphate <=> Orotate + 5-Phospho-alpha-D-ribose 1-diphosphate (R01870, EC 2.4.2.10). Catalysed by orotate phosphoribosyltransferase: LN42_02175.
(6) Orotidine 5'-phosphate => UMP. Orotidine 5'-phosphate <=> UMP + CO2 (R00965, EC 4.1.1.23). Catalysed by orotidine-5'-phosphate decarboxylase: LN42_02180.

Reaction sequence 9 (genes listed for only part of it):
(1) L-Valine <=> 3-Methyl-2-oxobutanoic acid. L-Valine + 2-Oxoglutarate <=> 3-Methyl-2-oxobutanoic acid + L-Glutamate (R01214, EC 2.6.1.42). Catalysed by branched-chain amino acid aminotransferase: LN42_01640.
(2) 3-Methyl-2-oxobutanoic acid => 2-Dehydropantoate. 5,10-Methylenetetrahydrofolate + 3-Methyl-2-oxobutanoic acid + H2O <=> Tetrahydrofolate + 2-Dehydropantoate (R01226, EC 2.1.2.11). Catalysed by 3-methyl-2-oxobutanoate hydroxymethyltransferase: LN42_05890.
(3) 2-Dehydropantoate => (R)-Pantoate. Reaction R02472.
(4) New starting compound: L-Aspartate => beta-Alanine. L-Aspartate <=> beta-Alanine + CO2 (R00489, EC 4.1.1.11). Catalysed by aspartate 1-decarboxylase: LN42_04150.
(5) (R)-Pantoate + beta-Alanine => Pantothenate. ATP + (R)-Pantoate + beta-Alanine <=> AMP + Diphosphate + Pantothenate (R02473, EC 6.3.2.1). Catalysed by pantoate--beta-alanine ligase: LN42_07940.

Further reactions:
L-Glutamate => L-Glutamyl-tRNA(Glu). tRNA(Glu) + L-Glutamate + ATP <=> L-Glutamyl-tRNA(Glu) + Diphosphate + AMP (R05578, EC 6.1.1.24). Catalysed by nondiscriminating glutamyl-tRNA synthetase: LN42_01595, LN42_06545.
Protoporphyrinogen IX => Protoporphyrin. Protoporphyrinogen IX + 3 Quinone <=> Protoporphyrin + 3 Hydroquinone (R09489, EC 1.3.5.3). Catalysed by menaquinone-dependent protoporphyrinogen oxidase: LN42_10980.
Cob(II)yrinate a,c diamide => Adenosyl cobyrinate a,c diamide. 2 ATP + 2 Cob(II)yrinate a,c diamide + [Reduced NADPH---hemoprotein reductase] <=> 2 Triphosphate + 2 Adenosyl cobyrinate a,c diamide + [Oxidized NADPH---hemoprotein reductase] (R12184, EC 2.5.1.17). Catalysed by cob(I)alamin adenosyltransferase: LN42_02860.
Adenosyl cobinamide => Adenosyl cobinamide phosphate. Adenosyl cobinamide + ATP <=> Adenosyl cobinamide phosphate + ADP (R05221, EC 2.7.1.156). Catalysed by adenosylcobinamide kinase / adenosylcobinamide-phosphate guanylyltransferase: LN42_08765.
Adenosyl cobinamide => Adenosyl cobinamide phosphate. Adenosyl cobinamide + GTP <=> Adenosyl cobinamide phosphate + GDP (R06558, EC 2.7.1.156). Catalysed by adenosylcobinamide kinase / adenosylcobinamide-phosphate guanylyltransferase: LN42_08765.
Adenosyl cobinamide phosphate => Adenosine-GDP-cobinamide. Adenosyl cobinamide phosphate + GTP <=> Adenosine-GDP-cobinamide + Diphosphate (R05222, EC 2.7.7.62). Catalysed by adenosylcobinamide kinase / adenosylcobinamide-phosphate guanylyltransferase: LN42_08765.
Adenosine-GDP-cobinamide + alpha-Ribazole => Cobamide coenzyme. Cobamide coenzyme + GMP <=> Adenosine-GDP-cobinamide + alpha-Ribazole (R05223, EC 2.7.8.26). Catalysed by adenosylcobinamide-GDP ribazoletransferase: LN42_08770.
Dihydropteroate => Dihydrofolate. ATP + Dihydropteroate + L-Glutamate <=> ADP + Orthophosphate + Dihydrofolate (R02237, EC 6.3.2.12, 6.3.2.17). Catalysed by dihydrofolate synthase / folylpolyglutamate synthase: LN42_09415.
UDP-glucose => UDP-glucuronate. UDP-glucose + H2O + 2 NAD+ <=> UDP-glucuronate + 2 NADH + 2 H+ (R00286, EC 1.1.1.22). Catalysed by UDPglucose 6-dehydrogenase: LN42_05690, LN42_06485.
D-4'-Phosphopantothenate => (R)-4'-Phosphopantothenoyl-L-cysteine. CTP + D-4'-Phosphopantothenate + L-Cysteine <=> CMP + Diphosphate + (R)-4'-Phosphopantothenoyl-L-cysteine (R04231, EC 6.3.2.5). Catalysed by phosphopantothenoylcysteine decarboxylase / phosphopantothenate---cysteine ligase: LN42_01600.
(R)-4'-Phosphopantothenoyl-L-cysteine => Pantetheine 4'-phosphate. (R)-4'-Phosphopantothenoyl-L-cysteine <=> Pantetheine 4'-phosphate + CO2 (R03269, EC 4.1.1.36). Catalysed by phosphopantothenoylcysteine decarboxylase / phosphopantothenate---cysteine ligase: LN42_01600.
Pantetheine 4'-phosphate => Dephospho-CoA. ATP + Pantetheine 4'-phosphate <=> Diphosphate + Dephospho-CoA (R03035, EC 2.7.7.3). Catalysed by pantetheine-phosphate adenylyltransferase: coaD (LN42_09805).
Thiamin monophosphate => Thiamine. Thiamin monophosphate + H2O <=> Thiamine + Orthophosphate (R02135, EC 3.1.3.1). Catalysed by alkaline phosphatase: LN42_01465.
Pantothenate => D-4'-Phosphopantothenate. ATP + Pantothenate <=> ADP + D-4'-Phosphopantothenate (R03018, EC 2.7.1.33). Catalysed by type III pantothenate kinase: LN42_07645.
GTP => (8S)-3',8-Cyclo-7,8-dihydroguanosine 5'-triphosphate. GTP + S-Adenosyl-L-methionine + Reduced acceptor <=> (8S)-3',8-Cyclo-7,8-dihydroguanosine 5'-triphosphate + 5'-Deoxyadenosine + L-Methionine + Acceptor (R09394, EC 4.1.99.22). Catalysed by GTP 3',8-cyclase: LN42_07975.
(8S)-3',8-Cyclo-7,8-dihydroguanosine 5'-triphosphate => Precursor Z. (8S)-3',8-Cyclo-7,8-dihydroguanosine 5'-triphosphate + H2O <=> Precursor Z + Diphosphate (R11372, EC 4.6.1.17). Catalysed by cyclic pyranopterin monophosphate synthase: LN42_07980.
Adenylated molybdopterin => Molybdoenzyme molybdenum cofactor. Adenylated molybdopterin + Molybdate <=> Molybdoenzyme molybdenum cofactor + AMP + H2O (R09735, EC 2.10.1.1). Catalysed by molybdopterin molybdotransferase: LN42_06255, LN42_07990.
Octanoyl-[acp] => [Glycine cleavage system H]-N6-octanoyl-L-lysine. Octanoyl-[acp] + Glycine cleavage system H <=> [Glycine cleavage system H]-N6-octanoyl-L-lysine + Acyl-carrier protein (R12428, EC 2.3.1.181). Catalysed by lipoyl(octanoyl) transferase: LN42_04375.
D-Ribose 5-phosphate + D-Glyceraldehyde 3-phosphate + L-Glutamine => Pyridoxal phosphate. D-Ribose 5-phosphate + D-Glyceraldehyde 3-phosphate + L-Glutamine <=> Pyridoxal phosphate + L-Glutamate + 3 H2O + Orthophosphate (R10089, EC 4.3.3.6). Catalysed by pyridoxal 5'-phosphate synthase pdxS subunit: LN42_06010; pyridoxal 5'-phosphate synthase pdxT subunit: LN42_06005.
7,8-Dihydroneopterin 3'-triphosphate => 7,8-Dihydroneopterin. 7,8-Dihydroneopterin 3'-triphosphate + 3 H2O <=> 7,8-Dihydroneopterin + 3 Orthophosphate (R04620, EC 3.1.3.1). Catalysed by alkaline phosphatase: LN42_01465.
4-Methyl-5-(2-phosphooxyethyl)thiazole + 4-Amino-5-hydroxymethyl-2-methylpyrimidine diphosphate => Thiamin monophosphate. 4-Amino-5-hydroxymethyl-2-methylpyrimidine diphosphate + 4-Methyl-5-(2-phosphooxyethyl)thiazole <=> Diphosphate + Thiamin monophosphate (R03223, EC 2.5.1.3). Catalysed by hydroxymethylpyrimidine kinase / phosphomethylpyrimidine kinase / thiamine-phosphate diphosphorylase: LN42_04900.
NAD+ => NADP+. ATP + NAD+ <=> ADP + NADP+ (R00104, EC 2.7.1.23). Catalysed by NAD+ kinase: LN42_05205.
Tetrahydrofolate <=> THF-L-glutamate. ATP + Tetrahydrofolate + L-Glutamate <=> ADP + Orthophosphate + THF-L-glutamate (R00942, EC 6.3.2.17). Catalysed by dihydrofolate synthase / folylpolyglutamate synthase: LN42_09415.
4-Amino-5-hydroxymethyl-2-methylpyrimidine => 4-Amino-2-methyl-5-(phosphooxymethyl)pyrimidine. ATP + 4-Amino-5-hydroxymethyl-2-methylpyrimidine <=> ADP + 4-Amino-2-methyl-5-(phosphooxymethyl)pyrimidine (R03471, EC 2.7.1.49). Catalysed by hydroxymethylpyrimidine kinase / phosphomethylpyrimidine kinase / thiamine-phosphate diphosphorylase: LN42_04900.
Enzyme N6-(dihydrolipoyl)lysine <=> Enzyme N6-(lipoyl)lysine. Enzyme N6-(dihydrolipoyl)lysine + NAD+ <=> Enzyme N6-(lipoyl)lysine + NADH + H+ (R07618, EC 1.8.1.4). Catalysed by dihydrolipoyl dehydrogenase: LN42_00120.
L-Methionine => S-Adenosyl-L-methionine. Orthophosphate + Diphosphate + S-Adenosyl-L-methionine <=> ATP + L-Methionine + H2O (R00177, EC 2.5.1.6). Catalysed by S-adenosylmethionine synthetase: LN42_05975.
Nicotinamide => Nicotinate. Nicotinamide + H2O <=> Nicotinate + Ammonia (R01268, EC 3.5.1.19). Catalysed by nicotinamidase/pyrazinamidase: LN42_03115.
Nicotinate => Nicotinate D-ribonucleotide. Nicotinate D-ribonucleotide + Diphosphate + ADP + Orthophosphate <=> Nicotinate + 5-Phospho-alpha-D-ribose 1-diphosphate + ATP + H2O + H+ (R01724, EC 6.3.4.21). Catalysed by nicotinate phosphoribosyltransferase: LN42_06015.
Cob(I)alamin => Cobamide coenzyme. ATP + Cob(I)alamin <=> Triphosphate + Cobamide coenzyme (R01492, EC 2.5.1.17). Catalysed by cob(I)alamin adenosyltransferase: LN42_02860.
THF-polyglutamate <=> THF-polyglutamate. ATP + THF-polyglutamate(n) + L-Glutamate <=> ADP + Orthophosphate + THF-polyglutamate(n+1) (R04241, EC 6.3.2.17). Catalysed by dihydrofolate synthase / folylpolyglutamate synthase: LN42_09415.

This pathway is Biosynthesis of cofactors - Marinitoga sp. 1137.
KEGG pathway marn01240
Class: Pathway map

Modules complete in this genome:
Adenine ribonucleotide biosynthesis, IMP => ADP,ATP (M00049)
Pyrimidine ribonucleotide biosynthesis, UMP => UDP/UTP,CDP/CTP (M00052)
C1-unit interconversion, prokaryotes (M00140)
NAD biosynthesis, aspartate => quinolinate => NAD (M00115)
Pyridoxal phosphate biosynthesis, R5P + glyceraldehyde-3P + glutamine => pyridoxal-P (M00916)
